One subsystem of Lactobacillus brevis strain 100D8 (Tjmoutinho/Lactobacillus), a genome-scale metabolic model of Levilactobacillus brevis: 4 reactions and 8 genes.
The model file names no subsystems; reactions are grouped by the subsystem or pathway that their identifiers have in BiGG, VMH, KEGG or MetaCyc, so a group may be only a fragment of its pathway.

- NAD + Glycerol <=> NADH + H+ + Glycerone in the cytosol. glycerol:NAD+ 2-oxidoreductase (EC 1.1.1.6), encoded by 1580__SBML_DOTySBML_DOT__peg_._677 or 1580__SBML_DOTySBML_DOT__peg_._677.
- ATP + Glycerol <=> ADP + H+ + Glycerol-3-phosphate in the cytosol. ATP:glycerol 3-phosphotransferase (EC 2.7.1.30), encoded by 1580__SBML_DOTySBML_DOT__peg_._1077 or 1580__SBML_DOTySBML_DOT__peg_._1908.
- NAD + Glycerol <=> NADH + H+ + D-Glyceraldehyde in the cytosol. Glycerol:NAD+ oxidoreductase (EC 1.1.1.-, 1.1.1.1, 1.1.1.21), encoded by 1580__SBML_DOTySBML_DOT__peg_._1100 or 1580__SBML_DOTySBML_DOT__peg_._1790 or 1580__SBML_DOTySBML_DOT__peg_._1938 or 1580__SBML_DOTySBML_DOT__peg_._957.
- NAD + 1,3-Propanediol <=> NADH + H+ + 3-Hydroxypropanal in the cytosol. propane-1,3-diol:NAD+ 1-oxidoreductase (EC 1.1.1.202), encoded by 1580__SBML_DOTySBML_DOT__peg_._703 or 1580__SBML_DOTySBML_DOT__peg_._703.

Genes: 1580__SBML_DOTySBML_DOT__peg_._677, 1580__SBML_DOTySBML_DOT__peg_._1077, 1580__SBML_DOTySBML_DOT__peg_._1908, 1580__SBML_DOTySBML_DOT__peg_._1100, 1580__SBML_DOTySBML_DOT__peg_._1790, 1580__SBML_DOTySBML_DOT__peg_._1938, 1580__SBML_DOTySBML_DOT__peg_._957, 1580__SBML_DOTySBML_DOT__peg_._703

Subsystem: Glycerolipid metabolism